One subsystem of Accumulibacter_sp__SK-11_SEED_model (sandialabs/RetSynth), a genome-scale metabolic model of an organism or community that the file does not name: 4 reactions and 5 genes.
The model file names no subsystems; reactions are grouped by the subsystem or pathway that their identifiers have in BiGG, VMH, KEGG or MetaCyc, so a group may be only a fragment of its pathway.

1. D-Fructose 6-phosphate:D-glyceraldehyde-3-phosphate glycolaldehyde, EC 2.2.1.1
   Glyceraldehyde3-phosphate + D-fructose-6-phosphate ⇌ D-Erythrose4-phosphate + D-Xylulose5-phosphate  (cytosol_0)
   Genes: kb|g.215461.CDS.491 or kb|g.215461.CDS.886

2. Sedoheptulose 1,7-bisphosphate D-glyceraldehyde-3-phosphate-lyase, EC 4.1.2.13
   Sedoheptulose 1,7-bisphosphate ⇌ D-Erythrose4-phosphate + Glycerone-phosphate  (cytosol_0)
   Genes: kb|g.215461.CDS.79

3. ATP:D-ribulose-5-phosphate 1-phosphotransferase, EC 2.7.1.19
   ATP + D-Ribulose5-phosphate ⇌ D-Ribulose 1,5-bisphosphate + ADP  (cytosol_0)
   Genes: kb|g.215461.CDS.99

4. D-Ribulose 1,5-bisphosphate carboxy-lyase (dimerizing), EC 4.1.1.39
   D-Ribulose 1,5-bisphosphate + H2O + CO2 ⇌ 2 H+ + 2 3-Phosphoglycerate  (cytosol_0)
   Genes: kb|g.215461.CDS.697

Genes: kb|g.215461.CDS.697, kb|g.215461.CDS.491, kb|g.215461.CDS.886, kb|g.215461.CDS.79, kb|g.215461.CDS.99

Subsystem: Carbon fixation in photosynthetic organisms